# Propanoate metabolism - Aggregatibacter actinomycetemcomitans D7S-1
KEGG pathway aan00640
Organism: Aggregatibacter actinomycetemcomitans D7S-1 (Prokaryotes > Bacteria > other Gammaproteobacteria > Aggregatibacter)
Derived from the reference map by orthology, which does not show that the pathway is active here.
Class: Metabolism > Carbohydrate metabolism

[Reactions]
- 3-Oxopropanoate => Acetyl-CoA. 3-Oxopropanoate + CoA + NAD+ <=> Acetyl-CoA + CO2 + NADH + H+ (R00705, EC 1.2.1.18, 1.2.1.27). Catalysed by malonate-semialdehyde dehydrogenase (acetylating) / methylmalonate-semialdehyde dehydrogenase: D7S_00541.
- 3-Oxopropanoate => Acetyl-CoA. 3-Oxopropanoate + CoA + NADP+ <=> Acetyl-CoA + CO2 + NADPH + H+ (R00706, EC 1.2.1.18). Catalysed by malonate-semialdehyde dehydrogenase (acetylating) / methylmalonate-semialdehyde dehydrogenase: D7S_00541.
- Propanoyl phosphate <=> Propanoyl-CoA. Propanoyl-CoA + Orthophosphate <=> Propanoyl phosphate + CoA (R00921, EC 2.3.1.8). Catalysed by phosphate acetyltransferase: D7S_00324.
- 2-Oxobutanoate <=> Propanoyl-CoA. 2-Oxobutanoate + CoA <=> Propanoyl-CoA + Formate (R06987, EC 2.3.1.54). Catalysed by formate C-acetyltransferase: D7S_01979.
- Enzyme N6-(dihydrolipoyl)lysine => Enzyme N6-(lipoyl)lysine. Enzyme N6-(dihydrolipoyl)lysine + NAD+ <=> Enzyme N6-(lipoyl)lysine + NADH + H+ (R07618, EC 1.8.1.4). Catalysed by dihydrolipoyl dehydrogenase: D7S_00311.
- Propanoate <=> Propanoyl phosphate. ATP + Propanoate <=> ADP + Propanoyl phosphate (R01353, EC 2.7.2.1). Catalysed by acetate kinase: D7S_00323.
- Acetyl-CoA => Malonyl-CoA. ATP + Acetyl-CoA + HCO3- <=> ADP + Orthophosphate + Malonyl-CoA (R00742, EC 6.4.1.2). Catalysed by acetyl-CoA carboxylase, biotin carboxylase subunit: D7S_01667; acetyl-CoA carboxylase carboxyl transferase subunit alpha: D7S_00475; acetyl-CoA carboxylase carboxyl transferase subunit beta: D7S_02352; acetyl-CoA carboxylase biotin carboxyl carrier protein: D7S_01666.
- (S)-Methylmalonate semialdehyde => Propanoyl-CoA. (S)-Methylmalonate semialdehyde + CoA + NAD+ <=> Propanoyl-CoA + CO2 + NADH + H+ (R00935, EC 1.2.1.27). Catalysed by malonate-semialdehyde dehydrogenase (acetylating) / methylmalonate-semialdehyde dehydrogenase: D7S_00541.
- Succinate <=> Succinyl-CoA. ATP + Succinate + CoA <=> ADP + Orthophosphate + Succinyl-CoA (R00405, EC 6.2.1.5). Catalysed by succinyl-CoA synthetase alpha subunit: D7S_02162; succinyl-CoA synthetase beta subunit: sucC (D7S_02161).
- Glycerone phosphate => Methylglyoxal. Glycerone phosphate <=> Methylglyoxal + Orthophosphate (R01016, EC 4.2.3.3). Catalysed by methylglyoxal synthase: D7S_02107.
